# Polyketide sugar unit biosynthesis - Pedobacter sp. PACM 27299
KEGG pathway pep00523
Organism: Pedobacter sp. PACM 27299 (Prokaryotes > Bacteria > Bacteroidota > Pedobacter)
Derived from the reference map by orthology, which does not show that the pathway is active here.
Class: Metabolism > Metabolism of terpenoids and polyketides

dTDP-L-Rha biosynthesis, Glc-1P => dTDP-L-Rha (module M00793, complete in this genome)
1. D-Glucose 1-phosphate => dTDP-glucose. dTTP + D-Glucose 1-phosphate <=> Diphosphate + dTDP-glucose (R02328, EC 2.7.7.24). Catalysed by glucose-1-phosphate thymidylyltransferase: AQ505_01810, AQ505_02770.
2. dTDP-glucose => dTDP-4-oxo-6-deoxy-D-glucose. dTDP-glucose <=> dTDP-4-oxo-6-deoxy-D-glucose + H2O (R06513, EC 4.2.1.46). Catalysed by dTDP-glucose 4,6-dehydratase: AQ505_02760, AQ505_03510, AQ505_03525.
3. dTDP-4-oxo-6-deoxy-D-glucose <=> dTDP-4-dehydro-beta-L-rhamnose (R06514, EC 5.1.3.13). Catalysed by dTDP-4-dehydrorhamnose 3,5-epimerase: AQ505_24520.
4. dTDP-4-dehydro-beta-L-rhamnose => dTDP-L-rhamnose. dTDP-L-rhamnose + NADP+ <=> dTDP-4-dehydro-beta-L-rhamnose + NADPH + H+ (R02777, EC 1.1.1.133). Catalysed by dTDP-4-dehydrorhamnose reductase: AQ505_02170, AQ505_02765, AQ505_04435.

Further reactions
* dTDP-6-deoxy-beta-L-talose <=> dTDP-L-rhamnose (R10279, EC 5.1.3.25). Catalysed by dTDP-L-rhamnose 4-epimerase: AQ505_02145.

Modules complete in this genome
* dTDP-L-Rha biosynthesis, Glc-1P => dTDP-L-Rha (M00793)
